One subsystem of AGORA2 Oscillibacter nov ERR1022407, a genome-scale metabolic model of Oscillibacter nov ERR1022407, version 2.01: 8 reactions and 1 gene.
Reactions are grouped by the subsystem they have in other AGORA2 strains.

reaction | equation | compartment | EC | gene rule | PMID
Cobinamide adenyltransferase | ATP + Cobinamide + proton <=> Adenosyl cobinamide + triphosphate(5-) | cytoplasm | 2.5.1.17 | - | -
Adenosyl cobinamide kinase (GTP) | Adenosyl cobinamide + GTP => Adenosyl cobinamide phosphate + GDP + proton | cytoplasm | 2.7.1.156 | - | -
Adenosyl cobinamide phosphate guanyltransferase | Adenosyl cobinamide phosphate + GTP + proton => Adenosine-GDP-cobinamide + Diphosphate | cytoplasm | 2.7.1.156 | - | -
Adenosylcobalamin 5-phosphate synthase | Adenosine-GDP-cobinamide + N1-(alpha-D-ribosyl)-5,6-dimethylbenzimidazole => Adenosylcobalamin + GMP + proton | cytoplasm | 3.1.3.73 | - | -
Oxygen Independent coproporphyrinogen-III oxidase | 2 S-Adenosyl-L-methionine + Coproporphyrinogen III => 2 Carbon dioxide + 2 5-Deoxyadenosine + 2 L-methionine + Protoporphyrinogen IX | cytoplasm | 1.3.99.22 | - | -
alpha-ribazole 5-phosphate phosphatase | N1-(5-Phospho-alpha-D-ribosyl)-5,6-dimethylbenzimidazole + Water => hydrogenphosphate + N1-(alpha-D-ribosyl)-5,6-dimethylbenzimidazole | cytoplasm | 3.1.3.- | - | -
S adenosyl L methionine uroporphyrinogen III C methyltransferase | S-Adenosyl-L-methionine + Uroporphyrinogen III <=> S-Adenosyl-L-homocysteine + proton + Precorrin 1 | cytoplasm | - | ERR1022407.contigs.RAST.CDS.2148 | -
S adenosyl L methionine precorrin 1 C methyltransferase | S-Adenosyl-L-methionine + Precorrin 1 <=> S-Adenosyl-L-homocysteine + dihydrosirohydrochlorin | cytoplasm | - | ERR1022407.contigs.RAST.CDS.2148 | -

Subsystem: Vitamin B12 metabolism